# Cardiolipin Biosynthesis CL(i-12:0/i-13:0/i-12:0/i-20:0) (SMP0051508, PW052416)

Organism: Homo sapiens
Category: Disease

## Reactions and transport
1. NADH + Dihydroxyacetone phosphate + Hydrogen Ion => NAD + Glycerol 3-phosphate; catalysed by Glycerol-3-phosphate dehydrogenase [NAD(+)], cytoplasmic (GPD1)
2. Isododecanoyl-CoA + Glycerol 3-phosphate => Coenzyme A + LPA(i-12:0/0:0); catalysed by Glycerol-3-phosphate acyltransferase 1, mitochondrial (GPAM)
3. LPA(i-12:0/0:0) + Isotridecanoyl-CoA => PA(i-12:0/i-13:0) + Coenzyme A; catalysed by 1-acyl-sn-glycerol-3-phosphate acyltransferase epsilon (AGPAT5)
4. PA(i-12:0/i-13:0) + Cytidine triphosphate => Pyrophosphate + CDP-DG(i-12:0/i-13:0); catalysed by Phosphatidate cytidylyltransferase 2 (CDS2); EC 2.7.7.41
5. CDP-DG(i-12:0/i-13:0) + Glycerol 3-phosphate => Cytidine monophosphate + PGP(i-12:0/i-13:0); catalysed by CDP-diacylglycerol--glycerol-3-phosphate 3-phosphatidyltransferase, mitochondrial (PGS1); EC 2.7.8.5
6. Water + PGP(i-12:0/i-13:0) => PG(i-12:0/i-13:0) + Phosphate; catalysed by Phosphatidylglycerophosphatase and protein-tyrosine phosphatase 1 (PTPMT1)
7. PG(i-12:0/i-13:0) + CDP-DG(i-12:0/i-20:0) => Cytidine monophosphate + CL(i-12:0/i-13:0/i-12:0/i-20:0); catalysed by Cardiolipin synthase (CRLS1)

## Linked pathways
Glycolysis via Dihydroxyacetone phosphate

## Proteins
Phosphatidate cytidylyltransferase 2 (CDS2, O95674); Cardiolipin synthase (CRLS1, Q9UJA2); CDP-diacylglycerol--glycerol-3-phosphate 3-phosphatidyltransferase, mitochondrial (PGS1, Q32NB8); Glycerol-3-phosphate acyltransferase 1, mitochondrial (GPAM, Q9HCL2); Glycerol-3-phosphate dehydrogenase [NAD(+)], cytoplasmic (GPD1, P21695); Phosphatidylglycerophosphatase and protein-tyrosine phosphatase 1 (PTPMT1, Q8WUK0); 1-acyl-sn-glycerol-3-phosphate acyltransferase epsilon (AGPAT5, Q9NUQ2)

## Metabolites
CDP-DG(i-12:0/i-13:0); CDP-DG(i-12:0/i-20:0); CL(i-12:0/i-13:0/i-12:0/i-20:0); Coenzyme A; Cytidine monophosphate; Cytidine triphosphate; Dihydroxyacetone phosphate; Glycerol 3-phosphate; Hydrogen Ion; Isododecanoyl-CoA; Isotridecanoyl-CoA; LPA(i-12:0/0:0); NAD; NADH; PA(i-12:0/i-13:0); PG(i-12:0/i-13:0); PGP(i-12:0/i-13:0); Phosphate; Pyrophosphate; Water

## Summary
Cardiolipin (CL) is an important component of the inner mitochondrial membrane where it constitutes about 20% of the total lipid composition. It is essential for the optimal function of numerous enzymes that are involved in mitochondrial energy metabolism. (Wikipedia) Cardiolipin biosynthesis occurs mainly in the mitochondria, but there also exists an alternative synthesis route for CDP-diacylglycerol that takes place in the endoplasmic reticulum. This second route may supplement this pathway. All membrane-localized enzymes are coloured dark green in the image. First, dihydroxyacetone phosphate (or glycerone phosphate) from glycolysis is used by the cytosolic enzyme glycerol-3-phosphate dehydrogenase [NAD(+)] to synthesize sn-glycerol 3-phosphate. Second, the mitochondrial outer membrane enzyme glycerol-3-phosphate acyltransferase esterifies an acyl-group to the sn-1 position of sn-glycerol 3-phosphate to form 1-acyl-sn-glycerol 3-phosphate (lysophosphatidic acid or LPA). Third, the enzyme 1-acyl-sn-glycerol-3-phosphate acyltransferase converts LPA into phosphatidic acid (PA or 1,2-diacyl-sn-glycerol 3-phosphate) by esterifying an acyl-group to the sn-2 position of the glycerol backbone. PA is then transferred to the inner mitochondrial membrane to continue cardiolipin synthesis. Fourth, magnesium-dependent phosphatidate cytidylyltransferase catalyzes the conversion of PA into CDP-diacylglycerol. Fifth, CDP-diacylglycerol--glycerol-3-phosphate 3-phosphatidyltransferase synthesizes phosphatidylglycerophosphate (PGP). Sixth, phosphatidylglycerophosphatase and protein-tyrosine phosphatase dephosphorylates PGP to form phosphatidylglycerol (PG). Last, cardiolipin synthase catalyzes the synthesis of cardiolipin by transferring a phosphatidyl group from a second CDP-diacylglycerol to PG. It requires a divalent metal cation cofactor. Newly synthesized cardiolipins undergo remodeling, a process carried out by the enzyme tafazzin. A mutated tafazzin gene disrupts this post-synthetic remodeling and causes Barth syndrome (BTHS), an X-linked human disease (PMID: 16973164). BTHS patients seem to lack acyl specificity and consequently, many potential cardiolipin species can exist (PMID: 16226238).

## References
PMID 16678169, PMID 21173190, PMID 22409430, PMID 18238778, PMID 16460752, PMID 24549054, PMID 7772607, PMID 14702039, PMID 17974005